Roseibacterium-elongatum (paromita98/RECONSTRUCTION-OF-GENOME-SCALE-METABOLIC-MODEL): hydrogen production VIII
Organism: Roseicyclus elongatus
5 reactions and 4 genes.

- 2 H+ + 2 Reducedferredoxin -> 2 Oxidizedferredoxin + H2 in the cytosol. hydrogen:ferredoxin oxidoreductase (EC 1.12.7.2), encoded by (NZ_CP004372_1_161037_160063 or NZ_CP004372_1_16358_15486) and (NZ_CP004372_1_172211_171033 or NZ_CP004372_1_22483_20753). KEGG R00019; MetaNetX MNXR100757.
- 4 H+ [cytosol] + 2 Reducedferredoxin [cytosol] <-> 2 Oxidizedferredoxin [cytosol] + 2 H+ [extracellular space] + H2 [cytosol]. ferredoxin hydrogenase (chemiosmosis) (EC 1.12.7.2), encoded by (NZ_CP004372_1_161037_160063 or NZ_CP004372_1_16358_15486) and (NZ_CP004372_1_172211_171033 or NZ_CP004372_1_22483_20753).
- 2 H+ [cytosol] + H2 [cytosol] + Ubiquinone-8 [cytosol] -> 2 H+ [extracellular space] + Ubiquinol-8 [cytosol]. hydrogenase (ubiquinone-8: 2 protons) (periplasm) (EC 1.12.7.2), encoded by (NZ_CP004372_1_161037_160063 or NZ_CP004372_1_16358_15486) and (NZ_CP004372_1_172211_171033 or NZ_CP004372_1_22483_20753).
- 2 H+ [cytosol] + H2 [cytosol] + Menaquinone 8 [cytosol] -> 2 H+ [extracellular space] + Menaquinol 8 [cytosol]. Hydrogenase (menaquinone8: 2 protons) (periplasm) (EC 1.12.7.2), encoded by (NZ_CP004372_1_161037_160063 or NZ_CP004372_1_16358_15486) and (NZ_CP004372_1_172211_171033 or NZ_CP004372_1_22483_20753).
- 2 H+ [cytosol] + H2 [cytosol] + 2-Demethylmenaquinone 8 [cytosol] -> 2 H+ [extracellular space] + 2-Demethylmenaquinol 8 [cytosol]. Hydrogenase (Demethylmenaquinone-8: 2 protons) (periplasm) (EC 1.12.7.2), encoded by (NZ_CP004372_1_161037_160063 or NZ_CP004372_1_16358_15486) and (NZ_CP004372_1_172211_171033 or NZ_CP004372_1_22483_20753).